# Cardiolipin Biosynthesis CL(12:0/13:0/19:0/a-21:0) (SMP0189617)

Organism: Homo sapiens
Category: Metabolite Pathway / Metabolic

## Summary
Cardiolipin (CL) is an important component of the inner mitochondrial membrane where it constitutes about 20% of the total lipid composition. It is essential for the optimal function of numerous enzymes that are involved in mitochondrial energy metabolism (Wikipedia). Cardiolipin biosynthesis occurs mainly in the mitochondria, but there also exists an alternative synthesis route for CDP-diacylglycerol that takes place in the endoplasmic reticulum. This second route may supplement this pathway. All membrane-localized enzymes are coloured dark green in the image. First, dihydroxyacetone phosphate (or glycerone phosphate) from glycolysis is used by the cytosolic enzyme glycerol-3-phosphate dehydrogenase [NAD(+)] to synthesize sn-glycerol 3-phosphate. Second, the mitochondrial outer membrane enzyme glycerol-3-phosphate acyltransferase esterifies an acyl-group to the sn-1 position of sn-glycerol 3-phosphate to form 1-acyl-sn-glycerol 3-phosphate (lysophosphatidic acid or LPA). Third, the enzyme 1-acyl-sn-glycerol-3-phosphate acyltransferase converts LPA into phosphatidic acid (PA or 1,2-diacyl-sn-glycerol 3-phosphate) by esterifying an acyl-group to the sn-2 position of the glycerol backbone. PA is then transferred to the inner mitochondrial membrane to continue cardiolipin synthesis. Fourth, magnesium-dependent phosphatidate cytidylyltransferase catalyzes the conversion of PA into CDP-diacylglycerol. Fifth, CDP-diacylglycerol--glycerol-3-phosphate 3-phosphatidyltransferase synthesizes phosphatidylglycerophosphate (PGP). Sixth, phosphatidylglycerophosphatase and protein-tyrosine phosphatase dephosphorylates PGP to form phosphatidylglycerol (PG). Last, cardiolipin synthase catalyzes the synthesis of cardiolipin by transferring a phosphatidyl group from a second CDP-diacylglycerol to PG. It requires a divalent metal cation cofactor.

## References
PMID 16678169, PMID 21173190, PMID 22409430, PMID 18238778, PMID 16460752, PMID 24549054, PMID 7772607, PMID 14702039, PMID 17974005